# Cardiolipin Biosynthesis CL(i-14:0/a-15:0/i-14:0/i-21:0) (SMP0061314, PW062265)

Organism: Homo sapiens
Category: Disease

## Description
Cardiolipin (CL) is an important component of the inner mitochondrial membrane where it constitutes about 20% of the total lipid composition. It is essential for the optimal function of numerous enzymes that are involved in mitochondrial energy metabolism. (Wikipedia) Cardiolipin biosynthesis occurs mainly in the mitochondria, but there also exists an alternative synthesis route for CDP-diacylglycerol that takes place in the endoplasmic reticulum. This second route may supplement this pathway. All membrane-localized enzymes are coloured dark green in the image. First, dihydroxyacetone phosphate (or glycerone phosphate) from glycolysis is used by the cytosolic enzyme glycerol-3-phosphate dehydrogenase [NAD(+)] to synthesize sn-glycerol 3-phosphate. Second, the mitochondrial outer membrane enzyme glycerol-3-phosphate acyltransferase esterifies an acyl-group to the sn-1 position of sn-glycerol 3-phosphate to form 1-acyl-sn-glycerol 3-phosphate (lysophosphatidic acid or LPA). Third, the enzyme 1-acyl-sn-glycerol-3-phosphate acyltransferase converts LPA into phosphatidic acid (PA or 1,2-diacyl-sn-glycerol 3-phosphate) by esterifying an acyl-group to the sn-2 position of the glycerol backbone. PA is then transferred to the inner mitochondrial membrane to continue cardiolipin synthesis. Fourth, magnesium-dependent phosphatidate cytidylyltransferase catalyzes the conversion of PA into CDP-diacylglycerol. Fifth, CDP-diacylglycerol--glycerol-3-phosphate 3-phosphatidyltransferase synthesizes phosphatidylglycerophosphate (PGP). Sixth, phosphatidylglycerophosphatase and protein-tyrosine phosphatase dephosphorylates PGP to form phosphatidylglycerol (PG). Last, cardiolipin synthase catalyzes the synthesis of cardiolipin by transferring a phosphatidyl group from a second CDP-diacylglycerol to PG. It requires a divalent metal cation cofactor. Newly synthesized cardiolipins undergo remodeling, a process carried out by the enzyme tafazzin. A mutated tafazzin gene disrupts this post-synthetic remodeling and causes Barth syndrome (BTHS), an X-linked human disease (PMID: 16973164). BTHS patients seem to lack acyl specificity and consequently, many potential cardiolipin species can exist (PMID: 16226238).

## Reactions
1. NADH + Dihydroxyacetone phosphate + Hydrogen Ion => NAD + Glycerol 3-phosphate; enzyme: Glycerol-3-phosphate dehydrogenase [NAD(+)], cytoplasmic (GPD1)
2. Isotetradecanoyl-CoA + Glycerol 3-phosphate => Coenzyme A + LPA(i-14:0/0:0); enzyme: Glycerol-3-phosphate acyltransferase 1, mitochondrial (GPAM)
3. LPA(i-14:0/0:0) + Anteisopentadecanoyl-CoA => Coenzyme A + PA(i-14:0/a-15:0); enzyme: 1-acyl-sn-glycerol-3-phosphate acyltransferase epsilon (AGPAT5)
4. Cytidine triphosphate + PA(i-14:0/a-15:0) => CDP-DG(i-14:0/a-15:0) + Pyrophosphate; enzyme: Phosphatidate cytidylyltransferase 2 (CDS2); EC 2.7.7.41
5. CDP-DG(i-14:0/a-15:0) + Glycerol 3-phosphate => Cytidine monophosphate + PGP(i-14:0/a-15:0); enzyme: CDP-diacylglycerol--glycerol-3-phosphate 3-phosphatidyltransferase, mitochondrial (PGS1); EC 2.7.8.5
6. Water + PGP(i-14:0/a-15:0) => PG(i-14:0/a-15:0) + Phosphate; enzyme: Phosphatidylglycerophosphatase and protein-tyrosine phosphatase 1 (PTPMT1)
7. CDP-DG(i-14:0/i-21:0) + PG(i-14:0/a-15:0) => Cytidine monophosphate + CL(i-14:0/a-15:0/i-14:0/i-21:0); enzyme: Cardiolipin synthase (CRLS1)

## Linked pathways
Glycolysis via Dihydroxyacetone phosphate

## Proteins
Phosphatidate cytidylyltransferase 2 (CDS2, O95674); Cardiolipin synthase (CRLS1, Q9UJA2); CDP-diacylglycerol--glycerol-3-phosphate 3-phosphatidyltransferase, mitochondrial (PGS1, Q32NB8); Glycerol-3-phosphate acyltransferase 1, mitochondrial (GPAM, Q9HCL2); Glycerol-3-phosphate dehydrogenase [NAD(+)], cytoplasmic (GPD1, P21695); Phosphatidylglycerophosphatase and protein-tyrosine phosphatase 1 (PTPMT1, Q8WUK0); 1-acyl-sn-glycerol-3-phosphate acyltransferase epsilon (AGPAT5, Q9NUQ2)

## Metabolites
Anteisopentadecanoyl-CoA; CDP-DG(i-14:0/a-15:0); CDP-DG(i-14:0/i-21:0); CL(i-14:0/a-15:0/i-14:0/i-21:0); Coenzyme A; Cytidine monophosphate; Cytidine triphosphate; Dihydroxyacetone phosphate; Glycerol 3-phosphate; Hydrogen Ion; Isotetradecanoyl-CoA; LPA(i-14:0/0:0); NAD; NADH; PA(i-14:0/a-15:0); PG(i-14:0/a-15:0); PGP(i-14:0/a-15:0); Phosphate; Pyrophosphate; Water

## References
PMID 16678169, PMID 21173190, PMID 22409430, PMID 18238778, PMID 16460752, PMID 24549054, PMID 7772607, PMID 14702039, PMID 17974005